One subsystem of Model Exported from COBRA Toolbox (emilpaulitz/PCM), a genome-scale metabolic model of an organism or community that the file does not name: 5 reactions and 10 genes.

1. Phosphoglucomutase, EC 5.4.2.2
   beta-D-glucose 6-phosphate ⇌ Glucose 1-phosphate  (chloroplast)
   Genes: LOC104424364 or lcl_NC_052613.1_prot_XP_010044210.2_3454 or lcl_NC_052613.1_prot_XP_018724545.2_3451 or lcl_NC_052613.1_prot_XP_039162569.1_3452 or lcl_NC_052613.1_prot_XP_039162570.1_3453 or lcl_NC_052618.1_prot_XP_010066597.2_2260 or lcl_NC_052618.1_prot_XP_010066598.2_2261 or lcl_NC_052622.1_prot_XP_010035060.2_149

2. alpha-D-glucose 1,6-phosphomutase, EC 5.4.2.2
   2 H+, proton + Glucose 1-phosphate ⇌ D-Glucose 6-phosphate  (chloroplast)
   Genes: LOC104424364 or lcl_NC_052622.1_prot_XP_010035060.2_149

3. UDP-glucose:alpha-D-galactose-1-phosphate uridylyltransferase, EC 2.7.7.12
   UDP-Glucose + alpha-D-Galactose 1-phosphate ⇌ UDP-alpha-D-galactose + 2 H+, proton + Glucose 1-phosphate  (chloroplast)
   Note: Evidence and GPR from Uniprot or BRENDA

4. UDPG epimerase, EC 5.1.3.2
   UDP-Glucose ⇌ UDP-alpha-D-galactose  (chloroplast)

5. ATP:alpha-D-galactose 1-phosphotransferase, EC 2.7.1.6
   Adenosine 5-triphosphate + H+, proton + alpha-D-Galactose ⇌ Adenosine 5-diphosphate + alpha-D-Galactose 1-phosphate  (chloroplast)
   Genes: Potri.008G102800 or Potri.010G148100
   Note: Evidence and GPR from Uniprot or BRENDA

Subsystem: MetaCyc:D-galactose degradation I (Leloir pathway)